blankName (saracardoso/Metabolic_Models): Vitamin E metabolism
Organism: Homo sapiens
45 reactions and 55 genes.

1. MAR06426, EC 1.14.13.30
   alpha-tocotrienol + H+ + NADPH + O2 → 13-hydroxy-alpha-tocotrienol + H2O + NADP+  (cytosol)
   Genes: CYP4F11 or CYP4F22 or CYP4F2 or CYP4F8 or CYP4F3
   Evidence: PMID 11997390, 10191290, 12368403, 11997390, 10191290, 12368403

2. MAR06428, EC 1.14.13.30
   13-hydroxy-alpha-tocotrienol + H+ + 2 NADPH + 2 O2 → 13-carboxy-alpha-tocotrienol + 3 H2O + 2 NADP+  (cytosol)
   Genes: CYP4F11 or CYP4F22 or CYP4F2 or CYP4F8 or CYP4F3
   Evidence: PMID 10191290, 11997390, 12368403, 11997390, 12368403, 10191290

3. MAR06427, EC 1.14.13.30
   alpha-tocotrienol + H+ + NADPH + O2 → 13-hydroxy-alpha-tocotrienol + H2O + NADP+  (endoplasmic reticulum)
   Genes: CYP4F11 or CYP4F22 or CYP4F2 or CYP4F8 or CYP4F3
   Evidence: PMID 11997390, 10191290, 12368403, 11997390, 10191290, 12368403 Closed in the default model.

4. MAR06429, EC 1.14.13.30
   13-hydroxy-alpha-tocotrienol + H+ + 2 NADPH + 2 O2 → 13-carboxy-alpha-tocotrienol + 3 H2O + 2 NADP+  (endoplasmic reticulum)
   Genes: CYP4F11 or CYP4F22 or CYP4F2 or CYP4F8 or CYP4F3
   Evidence: PMID 10191290, 11997390, 12368403, 11997390, 12368403, 10191290 Closed in the default model.

5. MAR06432, EC 1.1.1.35, 1.3.3.6, 2.3.1.154, 2.3.1.16, 3.1.2.2, 4.2.1.17, 5.1.99.4, 6.2.1.-
   13-carboxy-alpha-tocotrienol + ATP + CoA + 2 H2O + NAD+ → 11-carboxy-alpha-tocotrienol + AMP + 2 H+ + NADH + PPi + propanoyl-CoA  (mitochondria)
   Genes: ACAA1 or HSD17B10 or HADHA or ACOX3 or ACOT7 or ACOT8 or ACOT2 or ECHS1 or SLC27A1 or HSD17B4 or BAAT or HADHB or HADH or SLC27A2 or SLC27A3 or AASDH or ACOX1 or ACSF2 or SLC27A4 or ACAA2 or ACSF3 or ACOT4 or ACOT1 or AMACR

6. MAR06433, EC 1.1.1.35, 1.3.1.34, 1.3.3.6, 2.3.1.16, 3.1.2.2, 3.1.2.27, 4.2.1.17, 5.1.99.4, 5.3.3.8, 6.2.1.-
   11-carboxy-alpha-tocotrienol + ATP + CoA + 2 H2O + NAD+ + O2 → 9-carboxy-alpha-tocotrienol + acetyl-CoA + AMP + 2 H+ + H2O2 + NADH + PPi  (mitochondria)
   Genes: ACAA1 or HSD17B10 or HADHA or ACOX3 or ACOT7 or ACOT8 or DECR1 or ACOT2 or ECHS1 or SLC27A1 or HSD17B4 or BAAT or HADHB or HADH or SLC27A2 or SLC27A3 or AASDH or ACOX1 or ACSF2 or SLC27A4 or ACAA2 or ECI1 or ACSF3 or ACOT4 or ACOT1 or ECI2 or AMACR or DECR2

7. MAR06434
   9-carboxy-alpha-tocotrienol + ATP + CoA + 2 H2O + NAD+ → 7-carboxy-alpha-tocotrienol + AMP + 2 H+ + NADH + PPi + propanoyl-CoA  (mitochondria)

8. MAR06435, EC 1.1.1.35, 1.3.1.34, 1.3.3.6, 2.3.1.16, 3.1.2.2, 3.1.2.27, 4.2.1.17, 5.1.99.4, 5.3.3.8, 6.2.1.-
   7-carboxy-alpha-tocotrienol + ATP + CoA + 2 H2O + O2 → 5-carboxy-alpha-chromanol + acetyl-CoA + AMP + H+ + H2O2 + PPi  (mitochondria)
   Genes: ACAA1 or HSD17B10 or HADHA or ACOX3 or ACOT7 or ACOT8 or DECR1 or ACOT2 or ECHS1 or SLC27A1 or HSD17B4 or BAAT or HADHB or HADH or SLC27A2 or SLC27A3 or AASDH or ACOX1 or ACSF2 or SLC27A4 or ACAA2 or ECI1 or ACSF3 or ACOT4 or ACOT1 or ECI2 or AMACR or DECR2

9. MAR06436, EC 1.1.1.35, 1.3.3.6, 2.3.1.154, 2.3.1.16, 3.1.2.2, 4.2.1.17, 5.1.99.4, 6.2.1.-
   5-carboxy-alpha-chromanol + ATP + CoA + 2 H2O + NAD+ + O2 → 3-carboxy-alpha-chromanol + AMP + 2 H+ + H2O2 + NADH + PPi + propanoyl-CoA  (mitochondria)
   Genes: ACAA1 or HSD17B10 or HADHA or ACOX3 or ACOT7 or ACOT8 or ACOT2 or ECHS1 or SLC27A1 or HSD17B4 or BAAT or HADHB or HADH or SLC27A2 or SLC27A3 or AASDH or ACOX1 or ACSF2 or SLC27A4 or ACAA2 or ACSF3 or ACOT4 or ACOT1 or AMACR

10. MAR06441, EC 1.14.13.30
   gamma-tocotrienol + H+ + NADPH + O2 → 13-hydroxy-gamma-tocotrienol + H2O + NADP+  (cytosol)
   Genes: CYP4F11 or CYP4F22 or CYP4F2 or CYP4F8 or CYP4F3
   Evidence: PMID 11997390, 10191290, 12368403, 11997390, 10191290, 12368403 Closed in the default model.

11. MAR06443, EC 1.14.13.30
   13-hydroxy-gamma-tocotrienol + H+ + 2 NADPH + 2 O2 → 13-carboxy-gamma-tocotrienol + 3 H2O + 2 NADP+  (cytosol)
   Genes: CYP4F11 or CYP4F22 or CYP4F2 or CYP4F8 or CYP4F3
   Evidence: PMID 11997390, 10191290, 12368403, 11997390, 10191290, 12368403 Closed in the default model.

12. MAR06442, EC 1.14.13.30
   gamma-tocotrienol + H+ + NADPH + O2 → 13-hydroxy-gamma-tocotrienol + H2O + NADP+  (endoplasmic reticulum)
   Genes: CYP4F11 or CYP4F22 or CYP4F2 or CYP4F8 or CYP4F3
   Evidence: PMID 11997390, 10191290, 12368403, 11997390, 10191290, 12368403 Closed in the default model.

13. MAR06444, EC 1.14.13.30
   13-hydroxy-gamma-tocotrienol + H+ + 2 NADPH + 2 O2 → 13-carboxy-gamma-tocotrienol + 3 H2O + 2 NADP+  (endoplasmic reticulum)
   Genes: CYP4F11 or CYP4F22 or CYP4F2 or CYP4F8 or CYP4F3
   Evidence: PMID 11997390, 10191290, 12368403, 11997390, 10191290, 12368403 Closed in the default model.

14. MAR06447
   13-carboxy-gamma-tocotrienol + ATP + CoA + 2 H2O + NAD+ → 11-carboxy-gamma-tocotrienol + AMP + 2 H+ + NADH + PPi + propanoyl-CoA  (mitochondria) Closed in the default model.

15. MAR06448, EC 1.1.1.35, 1.3.1.34, 1.3.3.6, 2.3.1.16, 3.1.2.2, 3.1.2.27, 4.2.1.17, 5.1.99.4, 5.3.3.8, 6.2.1.-
   11-carboxy-gamma-tocotrienol + ATP + CoA + 2 H2O + NAD+ + O2 → 9-carboxy-gamma-tocotrienol + acetyl-CoA + AMP + 2 H+ + H2O2 + NADH + PPi  (mitochondria)
   Genes: ACAA1 or HSD17B10 or HADHA or ACOX3 or ACOT7 or ACOT8 or DECR1 or ACOT2 or ECHS1 or SLC27A1 or HSD17B4 or BAAT or HADHB or HADH or SLC27A2 or SLC27A3 or AASDH or ACOX1 or ACSF2 or SLC27A4 or ACAA2 or ECI1 or ACSF3 or ACOT4 or ACOT1 or ECI2 or AMACR or DECR2 Closed in the default model.

16. MAR06450, EC 1.1.1.35, 1.3.3.6, 2.3.1.154, 2.3.1.16, 3.1.2.2, 4.2.1.17, 5.1.99.4, 6.2.1.-
   9-carboxy-gamma-tocotrienol + ATP + CoA + 2 H2O + NAD+ → 7-carboxy-gamma-tocotrienol + AMP + 2 H+ + NADH + PPi + propanoyl-CoA  (mitochondria)
   Genes: ACAA1 or HSD17B10 or HADHA or ACOX3 or ACOT7 or ACOT8 or ACOT2 or ECHS1 or SLC27A1 or HSD17B4 or BAAT or HADHB or HADH or SLC27A2 or SLC27A3 or AASDH or ACOX1 or ACSF2 or SLC27A4 or ACAA2 or ACSF3 or ACOT4 or ACOT1 or AMACR Closed in the default model.

17. MAR06451, EC 1.1.1.35, 1.3.1.34, 1.3.3.6, 2.3.1.16, 3.1.2.2, 3.1.2.27, 4.2.1.17, 5.1.99.4, 5.3.3.8, 6.2.1.-
   7-carboxy-gamma-tocotrienol + ATP + CoA + 2 H2O + O2 → 5-carboxy-gamma-chromanol + acetyl-CoA + AMP + H+ + H2O2 + PPi  (mitochondria)
   Genes: ACAA1 or HSD17B10 or HADHA or ACOX3 or ACOT7 or ACOT8 or DECR1 or ACOT2 or ECHS1 or SLC27A1 or HSD17B4 or BAAT or HADHB or HADH or SLC27A2 or SLC27A3 or AASDH or ACOX1 or ACSF2 or SLC27A4 or ACAA2 or ECI1 or ACSF3 or ACOT4 or ACOT1 or ECI2 or AMACR or DECR2 Closed in the default model.

18. MAR06453, EC 1.1.1.35, 1.3.3.6, 2.3.1.154, 2.3.1.16, 3.1.2.2, 4.2.1.17, 5.1.99.4, 6.2.1.-
   5-carboxy-gamma-chromanol + ATP + CoA + 2 H2O + NAD+ + O2 → AMP + gamma-carboxyethyl-hydroxychroman + 2 H+ + H2O2 + NADH + PPi + propanoyl-CoA  (mitochondria)
   Genes: ACAA1 or HSD17B10 or HADHA or ACOX3 or ACOT7 or ACOT8 or ACOT2 or ECHS1 or SLC27A1 or HSD17B4 or BAAT or HADHB or HADH or SLC27A2 or SLC27A3 or AASDH or ACOX1 or ACSF2 or SLC27A4 or ACAA2 or ACSF3 or ACOT4 or ACOT1 or AMACR

19. MAR06459
   5-nitro-gamma-tocopherol ⇌ gamma-tocopheroxyl-radical + nitrite  (cytosol)
   Evidence: PMID 11890747, 9789014

20. MAR06456
   gamma-tocopheroxyl-radical + H+ ⇌ gamma-tocopherol  (cytosol)
   Evidence: PMID 9789014

21. MAR06460
   5-nitro-gamma-tocopherol + H2O ⇌ gamma-tocopherol + H+ + peroxynitrite  (cytosol)
   Evidence: PMID 11890747

22. MAR06464, EC 1.14.13.30
   gamma-tocopherol + H+ + NADPH + O2 → 13-hydroxy-gamma-tocopherol + H2O + NADP+  (cytosol)
   Genes: CYP4F11 or CYP4F22 or CYP4F2 or CYP4F8 or CYP4F3
   Evidence: PMID 11997390

23. MAR06466, EC 1.14.13.30
   13-hydroxy-gamma-tocopherol + H+ + 2 NADPH + 2 O2 → 13-carboxy-gamma-tocopherol + 3 H2O + 2 NADP+  (cytosol)
   Genes: CYP4F11 or CYP4F22 or CYP4F2 or CYP4F8 or CYP4F3
   Evidence: PMID 11997390

24. RE3636C (MAR04007), EC 1.3.3.6
   gamma-tocopheroxyl-radical + H2O → 8alpha-hydroxy-gamma-tocopherone + H+  (cytosol)
   Evidence: PMID 10385606, 11722951, 9789014 Closed in the default model.

25. MAR06457
   8alpha-hydroxy-gamma-tocopherone → gamma-tocopheroxyl-radical + hydroxide  (cytosol)
   Evidence: PMID 10385606, 9789014, 11722951 Closed in the default model.

26. MAR06465, EC 1.14.13.30
   gamma-tocopherol + H+ + NADPH + O2 → 13-hydroxy-gamma-tocopherol + H2O + NADP+  (endoplasmic reticulum)
   Genes: CYP4F11 or CYP4F22 or CYP4F2 or CYP4F8 or CYP4F3
   Evidence: PMID 11997390 Closed in the default model.

27. MAR06467, EC 1.14.13.30
   13-hydroxy-gamma-tocopherol + H+ + 2 NADPH + 2 O2 → 13-carboxy-gamma-tocopherol + 3 H2O + 2 NADP+  (endoplasmic reticulum)
   Genes: CYP4F11 or CYP4F22 or CYP4F2 or CYP4F8 or CYP4F3
   Evidence: PMID 11997390 Closed in the default model.

28. MAR06470
   13-carboxy-gamma-tocopherol + ATP + CoA + 2 H2O + NAD+ + O2 → 11-carboxy-gamma-chromanol + AMP + 2 H+ + H2O2 + NADH + PPi + propanoyl-CoA  (mitochondria)

29. MAR06471, EC 1.1.1.35, 1.3.3.6, 2.3.1.154, 2.3.1.16, 3.1.2.2, 4.2.1.17, 5.1.99.4, 6.2.1.-
   11-carboxy-gamma-chromanol + ATP + CoA + 2 H2O + NAD+ + O2 → 9-carboxy-gamma-chromanol + acetyl-CoA + AMP + 2 H+ + H2O2 + NADH + PPi  (mitochondria)
   Genes: ACAA1 or HSD17B10 or HADHA or ACOX3 or ACOT7 or ACOT8 or ACOT2 or ECHS1 or SLC27A1 or HSD17B4 or BAAT or HADHB or HADH or SLC27A2 or SLC27A3 or AASDH or ACOX1 or ACSF2 or SLC27A4 or ACAA2 or ACSF3 or ACOT4 or ACOT1 or AMACR

30. MAR06472, EC 1.1.1.35, 1.3.3.6, 2.3.1.154, 2.3.1.16, 3.1.2.2, 4.2.1.17, 5.1.99.4, 6.2.1.-
   9-carboxy-gamma-chromanol + ATP + CoA + 2 H2O + NAD+ + O2 → 7-carboxy-gamma-chromanol + AMP + 2 H+ + H2O2 + NADH + PPi + propanoyl-CoA  (mitochondria)
   Genes: ACAA1 or HSD17B10 or HADHA or ACOX3 or ACOT7 or ACOT8 or ACOT2 or ECHS1 or SLC27A1 or HSD17B4 or BAAT or HADHB or HADH or SLC27A2 or SLC27A3 or AASDH or ACOX1 or ACSF2 or SLC27A4 or ACAA2 or ACSF3 or ACOT4 or ACOT1 or AMACR

31. MAR06473, EC 1.1.1.35, 1.3.3.6, 2.3.1.154, 2.3.1.16, 3.1.2.2, 4.2.1.17, 5.1.99.4, 6.2.1.-
   7-carboxy-gamma-chromanol + ATP + CoA + 2 H2O + NAD+ + O2 → 5-carboxy-gamma-chromanol + acetyl-CoA + AMP + 2 H+ + H2O2 + NADH + PPi  (mitochondria)
   Genes: ACAA1 or HSD17B10 or HADHA or ACOX3 or ACOT7 or ACOT8 or ACOT2 or ECHS1 or SLC27A1 or HSD17B4 or BAAT or HADHB or HADH or SLC27A2 or SLC27A3 or AASDH or ACOX1 or ACSF2 or SLC27A4 or ACAA2 or ACSF3 or ACOT4 or ACOT1 or AMACR

32. MAR06476, EC 1.14.13.30
   alpha-tocopherol + H+ + NADPH + O2 → 13-hydroxy-alpha-tocopherol + H2O + NADP+  (cytosol)
   Genes: CYP4F11 or CYP4F22 or CYP4F2 or CYP4F8 or CYP4F3
   Evidence: PMID 11997390

33. MAR06478, EC 1.14.13.30
   13-hydroxy-alpha-tocopherol + H+ + 2 NADPH + 2 O2 → 13-carboxy-alpha-tocopherol + 3 H2O + 2 NADP+  (cytosol)
   Genes: CYP4F11 or CYP4F22 or CYP4F2 or CYP4F8 or CYP4F3
   Evidence: PMID 11997390

34. MAR06500
   alpha-tocopheryl hydroquinone [cytosol] + ubiquinone [mitochondria] ⇌ alpha-tocopheryl quinone [cytosol] + ubiquinol [mitochondria]
   Evidence: PMID 9223282, 9223282

35. RE2327C (MAR03047), EC 1.14.99.10
   alpha-tocopheryl hydroquinone + ubiquinone ⇌ alpha-tocopheryl quinone + ubiquinol  (cytosol)
   Evidence: PMID 9223282

36. MAR06477, EC 1.14.13.30
   alpha-tocopherol + H+ + NADPH + O2 → 13-hydroxy-alpha-tocopherol + H2O + NADP+  (endoplasmic reticulum)
   Genes: CYP4F11 or CYP4F22 or CYP4F2 or CYP4F8 or CYP4F3
   Evidence: PMID 11997390 Closed in the default model.

37. MAR06479, EC 1.14.13.30
   13-hydroxy-alpha-tocopherol + H+ + 2 NADPH + 2 O2 → 13-carboxy-alpha-tocopherol + 3 H2O + 2 NADP+  (endoplasmic reticulum)
   Genes: CYP4F11 or CYP4F22 or CYP4F2 or CYP4F8 or CYP4F3
   Evidence: PMID 11997390 Closed in the default model.

38. MAR06482
   13-carboxy-alpha-tocopherol + ATP + CoA + 2 H2O + NAD+ + O2 → 11-carboxy-alpha-chromanol + AMP + 2 H+ + H2O2 + NADH + PPi + propanoyl-CoA  (mitochondria)

39. MAR06484, EC 1.1.1.35, 1.3.3.6, 2.3.1.154, 2.3.1.16, 3.1.2.2, 4.2.1.17, 5.1.99.4, 6.2.1.-
   11-carboxy-alpha-chromanol + ATP + CoA + 2 H2O + NAD+ + O2 → 9-carboxy-alpha-chromanol + acetyl-CoA + AMP + 2 H+ + H2O2 + NADH + PPi  (mitochondria)
   Genes: ACAA1 or HSD17B10 or HADHA or ACOX3 or ACOT7 or ACOT8 or ACOT2 or ECHS1 or SLC27A1 or HSD17B4 or BAAT or HADHB or HADH or SLC27A2 or SLC27A3 or AASDH or ACOX1 or ACSF2 or SLC27A4 or ACAA2 or ACSF3 or ACOT4 or ACOT1 or AMACR

40. MAR06486, EC 1.1.1.35, 1.3.3.6, 2.3.1.154, 2.3.1.16, 3.1.2.2, 4.2.1.17, 5.1.99.4, 6.2.1.-
   9-carboxy-alpha-chromanol + ATP + CoA + 2 H2O + NAD+ + O2 → 7-carboxy-alpha-chromanol + AMP + 2 H+ + H2O2 + NADH + PPi + propanoyl-CoA  (mitochondria)
   Genes: ACAA1 or HSD17B10 or HADHA or ACOX3 or ACOT7 or ACOT8 or ACOT2 or ECHS1 or SLC27A1 or HSD17B4 or BAAT or HADHB or HADH or SLC27A2 or SLC27A3 or AASDH or ACOX1 or ACSF2 or SLC27A4 or ACAA2 or ACSF3 or ACOT4 or ACOT1 or AMACR

41. MAR06488
   7-carboxy-alpha-chromanol + ATP + CoA + 2 H2O + NAD+ + O2 → 5-carboxy-alpha-chromanol + acetyl-CoA + AMP + 2 H+ + H2O2 + NADH + PPi  (mitochondria)

42. MAR06490, EC 2.4.1.17
   gamma-carboxyethyl-hydroxychroman + UDP-glucuronate → gamma-CEHC-glucuronide + UDP  (cytosol)
   Genes: UGT2B10 or UGT2A3 or UGT2B28 or UGT3A1 or UGT2B4 or UGT1A6 or UGT3A2 or UGT2B7 or UGT2A1 or UGT2B15 or UGT2B17 or UGT2B11 or UGT1A5 or UGT1A9 or UGT1A1 or UGT1A8 or UGT1A10 or UGT1A3 or UGT1A7 or UGT1A4
   Evidence: PMID 10191290 Closed in the default model.

43. MAR06492, EC 3.2.1.31
   gamma-CEHC-glucuronide + H2O ⇌ gamma-carboxyethyl-hydroxychroman + glucuronate + H+  (cytosol)
   Genes: KL or GUSB
   Evidence: PMID 10191290, 10191290

44. MAR06495, EC 2.4.1.17
   3-carboxy-alpha-chromanol + UDP-glucuronate → alpha-CEHC-glucuronide + UDP  (cytosol)
   Genes: UGT2B10 or UGT2A3 or UGT2B28 or UGT3A1 or UGT2B4 or UGT1A6 or UGT3A2 or UGT2B7 or UGT2A1 or UGT2B15 or UGT2B17 or UGT2B11 or UGT1A5 or UGT1A9 or UGT1A1 or UGT1A8 or UGT1A10 or UGT1A3 or UGT1A7 or UGT1A4
   Evidence: PMID 10191290 Closed in the default model.

45. MAR06496, EC 3.2.1.31
   alpha-CEHC-glucuronide + H2O → 3-carboxy-alpha-chromanol + glucuronate + H+  (cytosol)
   Genes: KL or GUSB
   Evidence: PMID 10191290, 11818531, 11087858, 10690708 Closed in the default model.